L-homophenylalanine biosynthesis in an organism or community that the file does not name
Subsystem of L_lactis_NZ9000 (DriesClose/Validation-PaRMMoSaHN), a genome-scale metabolic model of an organism or community that the file does not name. It holds 3 reactions and 3 genes.

1. L-phenylalanine:pyruvate aminotransferase, EC 2.6.1.58
   Pyruvate + L-Phenylalanine <=> L-Alanine + Phenylpyruvate  (cytosol)

2. L-tyrosine:pyruvate aminotransferase, EC 2.6.1.58
   Pyruvate + L-Tyrosine <=> L-Alanine + p-hydroxyphenylpyruvate  (cytosol)

3. L-Phenylalanine:2-oxoglutarate aminotransferase, EC 2.6.1.1, 2.6.1.57, 2.6.1.27
   2-Oxoglutarate + L-Phenylalanine <=> L-Glutamate + Phenylpyruvate  (cytosol)
   Genes: KDHFCO_00365 or KDHFCO_00920 or KDHFCO_10455